# Sulfur cycle - Pseudomonas piscis
KEGG pathway ppii01320
Organism: Pseudomonas piscis (Prokaryotes > Bacteria > other Gammaproteobacteria > Pseudomonas)
Genes are placed on KEGG's reference pathway by orthology. The organism may not use every step.
Class: Pathway map

## Assimilatory sulfate reduction, sulfate => H2S (module M00176, complete in this genome)
1. Sulfate => Adenylyl sulfate. ATP + Sulfate <=> Diphosphate + Adenylyl sulfate (R00529, EC 2.7.7.4). Catalysed by bifunctional enzyme CysN/CysC: cysN (QL104_04730); sulfate adenylyltransferase subunit 2: cysD (QL104_04725).
2. Adenylyl sulfate => 3'-Phosphoadenylyl sulfate. ATP + Adenylyl sulfate <=> ADP + 3'-Phosphoadenylyl sulfate (R00509, EC 2.7.1.25). Catalysed by adenylylsulfate kinase: cysC (QL104_02635); bifunctional enzyme CysN/CysC: cysN.
3. 3'-Phosphoadenylyl sulfate => Sulfite. Thioredoxin + 3'-Phosphoadenylyl sulfate <=> Thioredoxin disulfide + Sulfite + Adenosine 3',5'-bisphosphate (R02021, EC 1.8.4.8). Catalysed by phosphoadenosine phosphosulfate reductase: QL104_09725.
4. Sulfite => Hydrogen sulfide. Hydrogen sulfide + 3 NADP+ + 3 H2O <=> Sulfite + 3 NADPH + 3 H+ (R00858, EC 1.8.1.2). Catalysed by sulfite reductase (NADPH) flavoprotein alpha-component: QL104_04355; sulfite reductase (NADPH) hemoprotein beta-component: QL104_16885, QL104_19365.

## Further reactions
* Thiosulfate => Tetrathionate. 2 Thiosulfate + 2 Ferricytochrome c <=> Tetrathionate + 2 Ferrocytochrome c (R00029, EC 1.8.2.2). Catalysed by thiosulfate dehydrogenase: QL104_18075, QL104_25585.
* Thiosulfate => Sulfate. Thiosulfate + 5 H2O + 8 Ferricytochrome c <=> 2 Sulfate + 8 Ferrocytochrome c + 10 H+ (R10151). Catalysed by sulfur-oxidizing protein SoxY: QL104_11675.
* Hydrogen sulfide => L-Cysteine. O-Acetyl-L-serine + Hydrogen sulfide <=> L-Cysteine + Acetate (R00897, EC 2.5.1.47). Catalysed by cysteine synthase: QL104_06660, cysK (QL104_07970).

## Modules complete in this genome
* Cysteine biosynthesis, serine => cysteine (M00021)
* Assimilatory sulfate reduction, sulfate => H2S (M00176)
